One subsystem of AGORA2 Escherichia coli 97 0003, a genome-scale metabolic model of Escherichia coli 97 0003, version 2.01: 3 reactions and 2 genes.

- 6,7-dihydrobiopterin + H+ + NADH => NAD+ + 5,6,7,8-tetrahydrobiopterin in the cytosol. 6, 7-Dihydropteridine Reductase (EC 1.5.1.34), encoded by EC970003_RS19945.
- GTP + H2O => 7,8-dihydroneopterin 3-triphosphate(4-) + Formate + H+ in the cytosol. GTP Cyclohydrolase I (EC 3.5.4.16), encoded by 1005416.3.2933_1.peg.
- 6,7-dihydrobiopterin + H+ + NADPH => NADP+ + 5,6,7,8-tetrahydrobiopterin in the cytosol. NADPH:6, 7-Dihydropteridine Oxidoreductase Ec:1.5.1.34, encoded by EC970003_RS19945.

Subsystem: Tetrahydrobiopterin metabolism